AGORA2 Escherichia coli p0305293 3: Pyrimidine catabolism
Organism: Escherichia coli p0305293 3
12 reactions and 7 genes.

1. Cytosine Deaminase (CSND), EC 3.5.4.1
   cytosine + H2O + H+ → Ammonium + uracil  (cytosol)
   Genes: ECP03052933_RS03685
   Rhea 20608; KEGG R00974; MetaNetX MNXR96927

2. Pyrimidine-Nucleoside Phosphorylase (Uracil) (PYNP2r), EC 2.4.2.2, 2.4.2.3
   phosphate + Uridine ⇌ alpha-D-Ribose 1-phosphate + uracil  (cytosol)
   Genes: ECP03052933_RS22670
   Rhea 24391; KEGG R01876; MetaNetX MNXR103377

3. DUTP Diphosphatase (DUTPDP), EC 3.6.1.-, 3.6.1.23, 3.6.1.9
   dUTP + H2O → dUMP + H+ + Diphosphate  (cytosol)
   Genes: ECP03052933_RS21625
   Rhea 10251; KEGG R02100; MetaNetX MNXR97822

4. 5-Nucleotidase (dUMP) (NTD1), EC 3.1.3.5, 3.1.3.89
   dUMP + H2O → Deoxyuridine + phosphate  (cytosol)
   Genes: ECP03052933_RS04395 or ECP03052933_RS16780
   Rhea 29358; KEGG R02102; MetaNetX MNXR102028

5. 5-Methylcytosine aminohydrolase (MCSNAH1r), EC 3.5.4.1
   5-Methylcytosine + H2O + H+ → Ammonium + Thymine  (cytosol)
   Genes: ECP03052933_RS03685
   MetaNetX MNXR83288

6. Thymidine Phosphorylase (TMDPP), EC 2.4.2.2, 2.4.2.4
   phosphate + Thymidine ⇌ 2-Deoxy-D-ribose 1-phosphate + Thymine  (cytosol)
   Genes: ECP03052933_RS26025
   KEGG R01570; MetaNetX MNXR104887

7. 5-Nucleotidase (UMP) (NTD2), EC 3.1.3.5
   H2O + UMP → phosphate + Uridine  (cytosol)
   Genes: ECP03052933_RS04395
   Rhea 29362; KEGG R00963; MetaNetX MNXR102032

8. 5-Nucleotidase (dCMP) (NTD3), EC 3.1.3.5, 3.1.3.89
   dCMP + H2O → Deoxycytidine + phosphate  (cytosol)
   Genes: ECP03052933_RS04395
   Rhea 29366; KEGG R01664; MetaNetX MNXR102033

9. Deoxycytidine Deaminase (DCYTD), EC 3.5.4.5
   Deoxycytidine + H2O + H+ → Deoxyuridine + Ammonium  (cytosol)
   Genes: ECP03052933_RS13765
   Rhea 13436; KEGG R02485; MetaNetX MNXR97207

10. 5-Nucleotidase (CMP) (NTD4), EC 3.1.3.5, 3.1.3.91
   CMP + H2O → Cytidine + phosphate  (cytosol)
   Genes: ECP03052933_RS04395
   Rhea 29370; KEGG R00511; MetaNetX MNXR102034

11. Cytidine Deaminase (CYTD), EC 3.5.4.5
   Cytidine + H2O + H+ → Ammonium + Uridine  (cytosol)
   Genes: ECP03052933_RS13765
   Rhea 16072; KEGG R01878; MetaNetX MNXR97039

12. 5-Nucleotidase (dTMP) (NTD5), EC 3.1.3.35, 3.1.3.5, 3.1.3.89
   dTMP + H2O → phosphate + Thymidine  (cytosol)
   Genes: ECP03052933_RS04395
   Rhea 11083; KEGG R01569; MetaNetX MNXR102035